Lactobacillus crispatus strain VMC4 (Tjmoutinho/Lactobacillus): One carbon pool by folate
Organism: Lactobacillus crispatus
8 reactions and 5 genes.
The model file names no subsystems; reactions are grouped by the subsystem or pathway that their identifiers have in BiGG, VMH, KEGG or MetaCyc, so a group may be only a fragment of its pathway.

reaction | equation | compartment | EC | gene rule | PMID
5,10-methylenetetrahydrofolate:NADP+ oxidoreductase | NADP + 5-10-Methylenetetrahydrofolate <-> NADPH + 5-10-Methenyltetrahydrofolate | cytosol | 1.5.1.5 | 47770_._29_._peg_._2257 and 47770_._29_._peg_._2257 | -
5,10-Methenyltetrahydrofolate 5-hydrolase(decyclizing) | H2O + 5-10-Methenyltetrahydrofolate <-> H+ + 10-Formyltetrahydrofolate | cytosol | 3.5.4.9 | 47770_._29_._peg_._1751 or (47770_._29_._peg_._2257 and 47770_._29_._peg_._2257) | -
Formate:tetrahydrofolate ligase (ADP-forming) | ATP + Formate + Tetrahydrofolate <-> ADP + Phosphate + 10-Formyltetrahydrofolate | cytosol | 6.3.4.3 | 47770_._29_._peg_._1751 | -
5-Formyltetrahydrofolate:L-glutamate N-formiminotransferase | L-Glutamate + 5-Formyltetrahydrofolate <-> H+ + Tetrahydrofolate + N-Formyl-L-glutamate | cytosol | 2.1.2.5 | 47770_._29_._peg_._2247 | -
5,6,7,8-Tetrahydrofolate:NADP+ oxidoreductase | NADP + Tetrahydrofolate <-> NADPH + H+ + Dihydrofolate | cytosol | 1.5.1.3 | 47770_._29_._peg_._585 | -
Dihydrofolate:NADP+ oxidoreductase | NADP + Dihydrofolate <-> NADPH + H+ + Folate | cytosol | 1.5.1.3 | 47770_._29_._peg_._585 | -
5-Formyltetrahydrofolate cyclo-ligase (ADP-forming) | ATP + 5-Formyltetrahydrofolate -> ADP + Phosphate + 5-10-Methenyltetrahydrofolate | cytosol | 6.3.3.2 | 47770_._29_._peg_._1092 | -
5-methyltetrahydrofolate:NAD+ oxidoreductase | NADH + H+ + 5-10-Methylenetetrahydrofolate -> NAD + 5-Methyltetrahydrofolate | cytosol | 1.5.1.20 | - | -